Reactions with no subsystem in Komagataella phaffii GS115 (part 38 of 129)
Subsystem of modelPP_PHO (edkerk/pcSecYeastSpecies), a genome-scale metabolic model of Komagataella phaffii GS115. It holds 18092 reactions and 849 genes.

6483. r_PAS_chr3_0386_subunit_degradation
   509 H2O + 509 ATP + PAS_chr3_0386_subunit => 509 H+ + 509 Phosphate + 13 L-Glutamine + 13 L-Glutamate + 509 ADP + 8 L-Methionine + 31 L-Serine + 23 L-Alanine + 13 L-Aspartate + 22 Glycine + 8 L-Asparagine + 16 L-Arginine + 9 L-Tryptophan + 34 L-Phenylalanine + 22 L-Lysine + 28 L-Tyrosine + 24 L-Threonine + 3 L-Cysteine + 62 L-Leucine + 7 L-Histidine + 21 L-Valine + 11 L-Proline + 25 L-Isoleucine  (cytoplasm)

6484. PAS_chr3_0386_COPII_TransM_ERGL1B_sec_Sec12p_Sar1p_Sec23p_Sec24p_Bet1p_Bos1p_complex Pre budding complex forming for soluble proteins (PAS_chr3_0386_COPII_TransM_ERGL1B_sec_Sec12p_Sar1p_Sec23p_Sec24p_Bet1p_Bos1p_complex)
   H2O + GTP + PAS_chr3_0386 => Phosphate + H+ + GDP + PAS_chr3_0386_COP_coated  (endoplasmic reticulum)

6485. PAS_chr3_0386_COPII_TransM_ERGL1B_sec_Sec12p_Sar1p_Shl23p_Lst1p_Bet1p_Bos1p_complex Pre budding complex forming for soluble proteins (PAS_chr3_0386_COPII_TransM_ERGL1B_sec_Sec12p_Sar1p_Shl23p_Lst1p_Bet1p_Bos1p_complex)
   H2O + GTP + PAS_chr3_0386 => Phosphate + H+ + GDP + PAS_chr3_0386_COP_coated  (endoplasmic reticulum)

6486. PAS_chr3_0386 Mature (PAS_chr3_0386_Mature)
   PAS_chr3_0386 => PAS_chr3_0386_mature  (Golgi)

6487. PAS_chr3_0402 folding into m (PAS_chr3_0402_folding_m)
   PAS_chr3_0402_peptide => PAS_chr3_0402_folding  (mitochondrion)

6488. PAS_chr3_0402 Misfolding (PAS_chr3_0402_misfold_m)
   PAS_chr3_0402_folding => PAS_chr3_0402_misfolding  (mitochondrion)

6489. PAS_chr3_0402 Misfolding (PAS_chr3_0402_degradation_misfolding_m)
   PAS_chr3_0402_misfolding => PAS_chr3_0402_subunit  (mitochondrion)

6490. PAS_chr3_0408 folding into m (PAS_chr3_0408_folding_m)
   PAS_chr3_0408_peptide => PAS_chr3_0408_folding  (mitochondrion)

6491. PAS_chr3_0408 Misfolding (PAS_chr3_0408_misfold_m)
   PAS_chr3_0408_folding => PAS_chr3_0408_misfolding  (mitochondrion)

6492. PAS_chr3_0408 Misfolding (PAS_chr3_0408_degradation_misfolding_m)
   PAS_chr3_0408_misfolding => PAS_chr3_0408_subunit  (mitochondrion)

6493. PAS_chr3_0409_degradation_misfolding_c
   PAS_chr3_0409_misfolding => PAS_chr3_0409_subunit  (cytoplasm)

6494. r_PAS_chr3_0409_subunit_degradation
   1111 H2O + 1111 ATP + PAS_chr3_0409_subunit => 1111 H+ + 1111 Phosphate + 21 L-Glutamine + 65 L-Glutamate + 1111 ADP + 15 L-Methionine + 74 L-Serine + 51 L-Alanine + 38 L-Aspartate + 61 Glycine + 39 L-Asparagine + 40 L-Arginine + 14 L-Tryptophan + 38 L-Phenylalanine + 51 L-Lysine + 15 L-Tyrosine + 57 L-Threonine + 10 L-Cysteine + 86 L-Leucine + 18 L-Histidine + 57 L-Valine + 39 L-Proline + 67 L-Isoleucine  (cytoplasm)

6495. PAS chr3 0409 OG M1 GLOG Golgi O linked manosylation I sec KTR complex (PAS_chr3_0409_GLOG_Golgi_O_linked_manosylation_I_sec_KTR_complex)
   4 GDP-D-mannose + PAS_chr3_0409_OG_M1 => 4 GDP + PAS_chr3_0409_OG_M1_GOG_G1  (Golgi)

6496. PAS_chr3_0409_OG_M1_GOG_G1 Mature (PAS_chr3_0409_Mature)
   PAS_chr3_0409_OG_M1_GOG_G1 => PAS_chr3_0409_OG_M1_GOG_G1_mature  (Golgi)

6497. PAS_chr3_0424 folding into m (PAS_chr3_0424_folding_m)
   PAS_chr3_0424_peptide => PAS_chr3_0424_folding  (mitochondrion)

6498. PAS_chr3_0424 Misfolding (PAS_chr3_0424_misfold_m)
   PAS_chr3_0424_folding => PAS_chr3_0424_misfolding  (mitochondrion)

6499. PAS_chr3_0424 Misfolding (PAS_chr3_0424_degradation_misfolding_m)
   PAS_chr3_0424_misfolding => PAS_chr3_0424_subunit  (mitochondrion)

6500. PAS_chr3_0425_degradation_misfolding_c
   PAS_chr3_0425_misfolding => PAS_chr3_0425_subunit  (cytoplasm)

6501. r_PAS_chr3_0425_subunit_degradation
   430 H2O + 430 ATP + PAS_chr3_0425_subunit => 430 H+ + 430 Phosphate + 23 L-Glutamine + 14 L-Glutamate + 430 ADP + 4 L-Methionine + 19 L-Serine + 10 L-Alanine + 19 L-Aspartate + 16 Glycine + 7 L-Asparagine + 15 L-Arginine + 6 L-Tryptophan + 28 L-Phenylalanine + 20 L-Lysine + 20 L-Tyrosine + 20 L-Threonine + 2 L-Cysteine + 28 L-Leucine + 16 L-Histidine + 24 L-Valine + 16 L-Proline + 25 L-Isoleucine  (cytoplasm)

6502. PAS chr3 0425 M8 GLNG Golgi N linked glycosylation I sec Och1p complex (PAS_chr3_0425_GLNG_Golgi_N_linked_glycosylation_I_sec_Och1p_complex)
   3 GDP-D-mannose + PAS_chr3_0425_M8 => 3 GDP + PAS_chr3_0425_M8_GNG_G1  (Golgi)

6503. PAS chr3 0425 M8 GLNG Golgi N linked glycosylation II sec MPOLI complex (PAS_chr3_0425_GLNG_Golgi_N_linked_glycosylation_II_sec_MPOLI_complex)
   5.4 GDP-D-mannose + PAS_chr3_0425_M8_GNG_G1 => 5.4 GDP + PAS_chr3_0425_M8_GNG_G2  (Golgi)

6504. PAS chr3 0425 M8 GLNG Golgi N linked glycosylation III sec MPoLII complex (PAS_chr3_0425_GLNG_Golgi_N_linked_glycosylation_III_sec_MPoLII_complex)
   18 GDP-D-mannose + PAS_chr3_0425_M8_GNG_G2 => 18 GDP + PAS_chr3_0425_M8_GNG_G3  (Golgi)

6505. PAS chr3 0425 M8 GLNG Golgi N linked glycosylation II sec Mnn2pA complex (PAS_chr3_0425_GLNG_Golgi_N_linked_glycosylation_II_sec_Mnn2pA_complex)
   0.6 GDP-D-mannose + PAS_chr3_0425_M8_GNG_G3 => 0.6 GDP + PAS_chr3_0425_M8_GNG_G4  (Golgi)

6506. PAS_chr3_0425_M8_GNG_G4 Mature (PAS_chr3_0425_Mature)
   PAS_chr3_0425_M8_GNG_G4 => PAS_chr3_0425_M8_GNG_G4_mature  (Golgi)

6507. PAS chr3 0425 M8 GLNG Golgi N linked glycosylation II sec Mnn2pB complex (PAS_chr3_0425_GLNG_Golgi_N_linked_glycosylation_II_sec_Mnn2pB_complex)
   0.6 GDP-D-mannose + PAS_chr3_0425_M8_GNG_G3 => 0.6 GDP + PAS_chr3_0425_M8_GNG_G4  (Golgi)

6508. PAS chr3 0425 M8 GLNG Golgi N linked glycosylation II sec Mnn2pC complex (PAS_chr3_0425_GLNG_Golgi_N_linked_glycosylation_II_sec_Mnn2pC_complex)
   0.6 GDP-D-mannose + PAS_chr3_0425_M8_GNG_G3 => 0.6 GDP + PAS_chr3_0425_M8_GNG_G4  (Golgi)

6509. PAS_chr3_0428_DSB_PDI_BIP_NEFS_complex Formation of folding complex with Kar2ATP and disulfide bond formation (PAS_chr3_0428_DSB_sec_BIP_NEFS_complex)
   2.475 ATP + 2.475 H2O + PAS_chr3_0428 => 2.475 ADP + 2.475 Phosphate + 2.475 H+ + PAS_chr3_0428_Kar2ATPcplx  (endoplasmic reticulum)

6510. PAS chr3 0428 DSB ERAD sec Dsk2p Rad23p Uba1p complex (PAS_chr3_0428_ERAD7C_sec_Dsk2p_Rad23p_Uba1p_complex)
   PAS_chr3_0428_DSB_misf_G6 => PAS_chr3_0428_misfolding  (cytoplasm)

6511. PAS_chr3_0428_degradation_misfolding_c
   PAS_chr3_0428_misfolding => PAS_chr3_0428_subunit  (cytoplasm)

6512. r_PAS_chr3_0428_subunit_degradation
   128 H2O + 128 ATP + PAS_chr3_0428_subunit => 128 H+ + 128 Phosphate + 3 L-Glutamine + 6 L-Glutamate + 128 ADP + 6 L-Methionine + 3 L-Serine + 6 L-Alanine + 9 L-Aspartate + 5 Glycine + 10 L-Asparagine + 5 L-Arginine + 2 L-Tryptophan + 3 L-Phenylalanine + 11 L-Lysine + 2 L-Tyrosine + 3 L-Threonine + 4 L-Cysteine + 8 L-Leucine + L-Histidine + 3 L-Valine + 10 L-Proline  (cytoplasm)

6513. PAS_chr3_0428_DSB Mature (PAS_chr3_0428_Mature)
   PAS_chr3_0428_DSB => PAS_chr3_0428_DSB_mature  (Golgi)

6514. PAS_chr3_0429 folding into m (PAS_chr3_0429_folding_m)
   PAS_chr3_0429_peptide => PAS_chr3_0429_folding  (mitochondrion)

6515. PAS_chr3_0429 Misfolding (PAS_chr3_0429_misfold_m)
   PAS_chr3_0429_folding => PAS_chr3_0429_misfolding  (mitochondrion)

6516. PAS_chr3_0429 Misfolding (PAS_chr3_0429_degradation_misfolding_m)
   PAS_chr3_0429_misfolding => PAS_chr3_0429_subunit  (mitochondrion)

6517. PAS_chr3_0434 folding into m (PAS_chr3_0434_folding_m)
   PAS_chr3_0434_peptide => PAS_chr3_0434_folding  (mitochondrion)

6518. PAS_chr3_0434 Misfolding (PAS_chr3_0434_misfold_m)
   PAS_chr3_0434_folding => PAS_chr3_0434_misfolding  (mitochondrion)

6519. PAS_chr3_0434 Misfolding (PAS_chr3_0434_degradation_misfolding_m)
   PAS_chr3_0434_misfolding => PAS_chr3_0434_subunit  (mitochondrion)

6520. PAS_chr3_0440_degradation_misfolding_c
   PAS_chr3_0440_misfolding => PAS_chr3_0440_subunit  (cytoplasm)

6521. r_PAS_chr3_0440_subunit_degradation
   717 H2O + 717 ATP + PAS_chr3_0440_subunit => 717 H+ + 717 Phosphate + 20 L-Glutamine + 22 L-Glutamate + 717 ADP + 19 L-Methionine + 34 L-Serine + 47 L-Alanine + 31 L-Aspartate + 44 Glycine + 24 L-Asparagine + 22 L-Arginine + 14 L-Tryptophan + 42 L-Phenylalanine + 27 L-Lysine + 15 L-Tyrosine + 25 L-Threonine + 5 L-Cysteine + 51 L-Leucine + 12 L-Histidine + 43 L-Valine + 20 L-Proline + 36 L-Isoleucine  (cytoplasm)

6522. PAS chr3 0440 M8 GLNG Golgi N linked glycosylation I sec Och1p complex (PAS_chr3_0440_GLNG_Golgi_N_linked_glycosylation_I_sec_Och1p_complex)
   2 GDP-D-mannose + PAS_chr3_0440_M8 => 2 GDP + PAS_chr3_0440_M8_GNG_G1  (Golgi)

6523. PAS chr3 0440 M8 GLNG Golgi N linked glycosylation II sec MPOLI complex (PAS_chr3_0440_GLNG_Golgi_N_linked_glycosylation_II_sec_MPOLI_complex)
   3.6 GDP-D-mannose + PAS_chr3_0440_M8_GNG_G1 => 3.6 GDP + PAS_chr3_0440_M8_GNG_G2  (Golgi)

6524. PAS chr3 0440 M8 GLNG Golgi N linked glycosylation III sec MPoLII complex (PAS_chr3_0440_GLNG_Golgi_N_linked_glycosylation_III_sec_MPoLII_complex)
   12 GDP-D-mannose + PAS_chr3_0440_M8_GNG_G2 => 12 GDP + PAS_chr3_0440_M8_GNG_G3  (Golgi)

6525. PAS chr3 0440 M8 GLNG Golgi N linked glycosylation II sec Mnn2pA complex (PAS_chr3_0440_GLNG_Golgi_N_linked_glycosylation_II_sec_Mnn2pA_complex)
   0.4 GDP-D-mannose + PAS_chr3_0440_M8_GNG_G3 => 0.4 GDP + PAS_chr3_0440_M8_GNG_G4  (Golgi)

6526. PAS_chr3_0440_M8_GNG_G4 Mature (PAS_chr3_0440_Mature)
   PAS_chr3_0440_M8_GNG_G4 => PAS_chr3_0440_M8_GNG_G4_mature  (Golgi)

6527. PAS chr3 0440 M8 GLNG Golgi N linked glycosylation II sec Mnn2pB complex (PAS_chr3_0440_GLNG_Golgi_N_linked_glycosylation_II_sec_Mnn2pB_complex)
   0.4 GDP-D-mannose + PAS_chr3_0440_M8_GNG_G3 => 0.4 GDP + PAS_chr3_0440_M8_GNG_G4  (Golgi)

6528. PAS chr3 0440 M8 GLNG Golgi N linked glycosylation II sec Mnn2pC complex (PAS_chr3_0440_GLNG_Golgi_N_linked_glycosylation_II_sec_Mnn2pC_complex)
   0.4 GDP-D-mannose + PAS_chr3_0440_M8_GNG_G3 => 0.4 GDP + PAS_chr3_0440_M8_GNG_G4  (Golgi)

6529. PAS_chr3_0454_degradation_misfolding_c
   PAS_chr3_0454_misfolding => PAS_chr3_0454_subunit  (cytoplasm)

6530. r_PAS_chr3_0454_subunit_degradation
   345 H2O + 345 ATP + PAS_chr3_0454_subunit => 345 H+ + 345 Phosphate + 8 L-Glutamine + 5 L-Glutamate + 345 ADP + 5 L-Methionine + 32 L-Serine + 16 L-Alanine + 6 L-Aspartate + 10 Glycine + 15 L-Asparagine + 6 L-Arginine + 6 L-Tryptophan + 19 L-Phenylalanine + 9 L-Lysine + 12 L-Tyrosine + 13 L-Threonine + 5 L-Cysteine + 37 L-Leucine + 5 L-Histidine + 27 L-Valine + 8 L-Proline + 23 L-Isoleucine  (cytoplasm)

6531. PAS chr3 0454 OG M1 M8 GLNG Golgi N linked glycosylation I sec Och1p complex (PAS_chr3_0454_GLNG_Golgi_N_linked_glycosylation_I_sec_Och1p_complex)
   2 GDP-D-mannose + PAS_chr3_0454_OG_M1_M8 => 2 GDP + PAS_chr3_0454_OG_M1_M8_GNG_G1  (Golgi)

6532. PAS chr3 0454 OG M1 M8 GLNG Golgi N linked glycosylation II sec MPOLI complex (PAS_chr3_0454_GLNG_Golgi_N_linked_glycosylation_II_sec_MPOLI_complex)
   3.6 GDP-D-mannose + PAS_chr3_0454_OG_M1_M8_GNG_G1 => 3.6 GDP + PAS_chr3_0454_OG_M1_M8_GNG_G2  (Golgi)

6533. PAS chr3 0454 OG M1 M8 GLNG Golgi N linked glycosylation III sec MPoLII complex (PAS_chr3_0454_GLNG_Golgi_N_linked_glycosylation_III_sec_MPoLII_complex)
   12 GDP-D-mannose + PAS_chr3_0454_OG_M1_M8_GNG_G2 => 12 GDP + PAS_chr3_0454_OG_M1_M8_GNG_G3  (Golgi)

6534. PAS chr3 0454 OG M1 M8 GLNG Golgi N linked glycosylation II sec Mnn2pA complex (PAS_chr3_0454_GLNG_Golgi_N_linked_glycosylation_II_sec_Mnn2pA_complex)
   0.4 GDP-D-mannose + PAS_chr3_0454_OG_M1_M8_GNG_G3 => 0.4 GDP + PAS_chr3_0454_OG_M1_M8_GNG_G4  (Golgi)

6535. PAS chr3 0454 OG M1 M8 GNG G4 GLOG Golgi O linked manosylation I sec KTR complex (PAS_chr3_0454_GLOG_Golgi_O_linked_manosylation_I_sec_KTR_complex)
   2 GDP-D-mannose + PAS_chr3_0454_OG_M1_M8_GNG_G4 => 2 GDP + PAS_chr3_0454_OG_M1_M8_GNG_G4_GOG_G1  (Golgi)

6536. PAS_chr3_0454_OG_M1_M8_GNG_G4_GOG_G1 Mature (PAS_chr3_0454_Mature)
   PAS_chr3_0454_OG_M1_M8_GNG_G4_GOG_G1 => PAS_chr3_0454_OG_M1_M8_GNG_G4_GOG_G1_mature  (Golgi)

6537. PAS chr3 0454 OG M1 M8 GLNG Golgi N linked glycosylation II sec Mnn2pB complex (PAS_chr3_0454_GLNG_Golgi_N_linked_glycosylation_II_sec_Mnn2pB_complex)
   0.4 GDP-D-mannose + PAS_chr3_0454_OG_M1_M8_GNG_G3 => 0.4 GDP + PAS_chr3_0454_OG_M1_M8_GNG_G4  (Golgi)

6538. PAS chr3 0454 OG M1 M8 GLNG Golgi N linked glycosylation II sec Mnn2pC complex (PAS_chr3_0454_GLNG_Golgi_N_linked_glycosylation_II_sec_Mnn2pC_complex)
   0.4 GDP-D-mannose + PAS_chr3_0454_OG_M1_M8_GNG_G3 => 0.4 GDP + PAS_chr3_0454_OG_M1_M8_GNG_G4  (Golgi)

6539. PAS_chr3_0460 folding into m (PAS_chr3_0460_folding_m)
   PAS_chr3_0460_peptide => PAS_chr3_0460_folding  (mitochondrion)

6540. PAS_chr3_0460 Misfolding (PAS_chr3_0460_misfold_m)
   PAS_chr3_0460_folding => PAS_chr3_0460_misfolding  (mitochondrion)

6541. PAS_chr3_0460 Misfolding (PAS_chr3_0460_degradation_misfolding_m)
   PAS_chr3_0460_misfolding => PAS_chr3_0460_subunit  (mitochondrion)

6542. PAS_chr3_0462 folding into m (PAS_chr3_0462_folding_m)
   PAS_chr3_0462_peptide => PAS_chr3_0462_folding  (mitochondrion)

6543. PAS_chr3_0462 Misfolding (PAS_chr3_0462_misfold_m)
   PAS_chr3_0462_folding => PAS_chr3_0462_misfolding  (mitochondrion)

6544. PAS_chr3_0462 Misfolding (PAS_chr3_0462_degradation_misfolding_m)
   PAS_chr3_0462_misfolding => PAS_chr3_0462_subunit  (mitochondrion)

6545. PAS_chr3_0467_degradation_misfolding_c
   PAS_chr3_0467_misfolding => PAS_chr3_0467_subunit  (cytoplasm)

6546. r_PAS_chr3_0467_subunit_degradation
   656 H2O + 656 ATP + PAS_chr3_0467_subunit => 656 H+ + 656 Phosphate + 17 L-Glutamine + 25 L-Glutamate + 656 ADP + 23 L-Methionine + 39 L-Serine + 23 L-Alanine + 18 L-Aspartate + 22 Glycine + 20 L-Asparagine + 22 L-Arginine + 14 L-Tryptophan + 42 L-Phenylalanine + 33 L-Lysine + 29 L-Tyrosine + 25 L-Threonine + 3 L-Cysteine + 69 L-Leucine + 10 L-Histidine + 24 L-Valine + 15 L-Proline + 33 L-Isoleucine  (cytoplasm)

6547. PAS chr3 0467 GPI G6 M8 GLNG Golgi N linked glycosylation I sec Och1p complex (PAS_chr3_0467_GLNG_Golgi_N_linked_glycosylation_I_sec_Och1p_complex)
   GDP-D-mannose + PAS_chr3_0467_GPI_G6_M8 => GDP + PAS_chr3_0467_GPI_G6_M8_GNG_G1  (Golgi)

6548. PAS chr3 0467 GPI G6 M8 GLNG Golgi N linked glycosylation II sec MPOLI complex (PAS_chr3_0467_GLNG_Golgi_N_linked_glycosylation_II_sec_MPOLI_complex)
   1.8 GDP-D-mannose + PAS_chr3_0467_GPI_G6_M8_GNG_G1 => 1.8 GDP + PAS_chr3_0467_GPI_G6_M8_GNG_G2  (Golgi)

6549. PAS chr3 0467 GPI G6 M8 GLNG Golgi N linked glycosylation III sec MPoLII complex (PAS_chr3_0467_GLNG_Golgi_N_linked_glycosylation_III_sec_MPoLII_complex)
   6 GDP-D-mannose + PAS_chr3_0467_GPI_G6_M8_GNG_G2 => 6 GDP + PAS_chr3_0467_GPI_G6_M8_GNG_G3  (Golgi)

6550. PAS chr3 0467 GPI G6 M8 GLNG Golgi N linked glycosylation II sec Mnn2pA complex (PAS_chr3_0467_GLNG_Golgi_N_linked_glycosylation_II_sec_Mnn2pA_complex)
   0.2 GDP-D-mannose + PAS_chr3_0467_GPI_G6_M8_GNG_G3 => 0.2 GDP + PAS_chr3_0467_GPI_G6_M8_GNG_G4  (Golgi)

6551. PAS_chr3_0467_GPI_G6_M8_GNG_G4 Mature (PAS_chr3_0467_Mature)
   PAS_chr3_0467_GPI_G6_M8_GNG_G4 => PAS_chr3_0467_GPI_G6_M8_GNG_G4_mature  (Golgi)

6552. PAS chr3 0467 GPI G6 M8 GLNG Golgi N linked glycosylation II sec Mnn2pB complex (PAS_chr3_0467_GLNG_Golgi_N_linked_glycosylation_II_sec_Mnn2pB_complex)
   0.2 GDP-D-mannose + PAS_chr3_0467_GPI_G6_M8_GNG_G3 => 0.2 GDP + PAS_chr3_0467_GPI_G6_M8_GNG_G4  (Golgi)

6553. PAS chr3 0467 GPI G6 M8 GLNG Golgi N linked glycosylation II sec Mnn2pC complex (PAS_chr3_0467_GLNG_Golgi_N_linked_glycosylation_II_sec_Mnn2pC_complex)
   0.2 GDP-D-mannose + PAS_chr3_0467_GPI_G6_M8_GNG_G3 => 0.2 GDP + PAS_chr3_0467_GPI_G6_M8_GNG_G4  (Golgi)

6554. PAS_chr3_0482 folding into m (PAS_chr3_0482_folding_m)
   PAS_chr3_0482_peptide => PAS_chr3_0482_folding  (mitochondrion)

6555. PAS_chr3_0482 Misfolding (PAS_chr3_0482_misfold_m)
   PAS_chr3_0482_folding => PAS_chr3_0482_misfolding  (mitochondrion)

6556. PAS_chr3_0482 Misfolding (PAS_chr3_0482_degradation_misfolding_m)
   PAS_chr3_0482_misfolding => PAS_chr3_0482_subunit  (mitochondrion)

6557. PAS chr3 0489 ERAD misfold sec Kar2p complex (PAS_chr3_0489_misfold_ERAD_sec_Kar2p_complex)
   21 ATP + 21 H2O + PAS_chr3_0489 => 21 ADP + 21 Phosphate + 21 H+ + PAS_chr3_0489_misf  (endoplasmic reticulum)

6558. PAS_chr3_0489_ERAD2B
   PAS_chr3_0489_misf => PAS_chr3_0489_misf_G1  (endoplasmic reticulum)

6559. PAS_chr3_0489_ER no real function3 (PAS_chr3_0489_ERAD3B)
   PAS_chr3_0489_misf_G1 => PAS_chr3_0489_misf_G2  (endoplasmic reticulum)

6560. PAS_chr3_0489_ER no real function4 (PAS_chr3_0489_ERAD4B)
   PAS_chr3_0489_misf_G2 => PAS_chr3_0489_misf_G3  (endoplasmic reticulum)

6561. PAS chr3 0489 GPImisfoldII (PAS_chr3_0489_ERAD5B)
   PAS_chr3_0489_misf_G3 => PAS_chr3_0489_misf_G4  (endoplasmic reticulum)

6562. PAS_chr3_0489_Survaliancecplx formation of misfoled protein_Yos9p_Hrd3p_Hrd1p_Usa1p_Der1p (PAS_chr3_0489_ERADL_sec_Ubc6p_Ubc7p_Yos9p_Hrd1p_Hrd3p_Der1p_Usa1p_complex)
   PAS_chr3_0489_misf_G4 => PAS_chr3_0489_misf_G5  (endoplasmic reticulum)

6563. PAS_chr3_0489_cycle_accumulation
   PAS_chr3_0489_misf => PAS_chr3_0489_misf2  (endoplasmic reticulum)

6564. PAS chr3 0489 cycle accumulation sec acc kar2p complex (PAS_chr3_0489_cycle_accumulation_sec_acc_Kar2p_complex)
   210 ATP + 210 H2O + PAS_chr3_0489_misf2 => 210 ADP + 210 Phosphate + 210 H+ + PAS_chr3_0489_misfolding_acc  (endoplasmic reticulum)

6565. PAS chr3 0489 ERAD sec Dsk2p Rad23p Uba1p complex (PAS_chr3_0489_ERAD7C_sec_Dsk2p_Rad23p_Uba1p_complex)
   PAS_chr3_0489_misf_G6 => PAS_chr3_0489_misfolding  (cytoplasm)

6566. PAS_chr3_0489_degradation_misfolding_c
   PAS_chr3_0489_misfolding => PAS_chr3_0489_subunit  (cytoplasm)

6567. r_PAS_chr3_0489_subunit_degradation
   1108 H2O + 1108 ATP + PAS_chr3_0489_subunit => 1108 H+ + 1108 Phosphate + 17 L-Glutamine + 41 L-Glutamate + 1108 ADP + 14 L-Methionine + 74 L-Serine + 55 L-Alanine + 45 L-Aspartate + 57 Glycine + 30 L-Asparagine + 32 L-Arginine + 15 L-Tryptophan + 50 L-Phenylalanine + 49 L-Lysine + 43 L-Tyrosine + 45 L-Threonine + 7 L-Cysteine + 73 L-Leucine + 21 L-Histidine + 73 L-Valine + 44 L-Proline + 69 L-Isoleucine  (cytoplasm)

6568. PAS_chr3_0489_COPII_TransM_ERGL1B_sec_Sec12p_Sar1p_Sec23p_Sec24p_Bet1p_Bos1p_complex Pre budding complex forming for soluble proteins (PAS_chr3_0489_COPII_TransM_ERGL1B_sec_Sec12p_Sar1p_Sec23p_Sec24p_Bet1p_Bos1p_complex)
   H2O + GTP + PAS_chr3_0489 => Phosphate + H+ + GDP + PAS_chr3_0489_COP_coated  (endoplasmic reticulum)

6569. PAS_chr3_0489_COPII_TransM_ERGL1B_sec_Sec12p_Sar1p_Shl23p_Lst1p_Bet1p_Bos1p_complex Pre budding complex forming for soluble proteins (PAS_chr3_0489_COPII_TransM_ERGL1B_sec_Sec12p_Sar1p_Shl23p_Lst1p_Bet1p_Bos1p_complex)
   H2O + GTP + PAS_chr3_0489 => Phosphate + H+ + GDP + PAS_chr3_0489_COP_coated  (endoplasmic reticulum)

6570. PAS_chr3_0489 Mature (PAS_chr3_0489_Mature)
   PAS_chr3_0489 => PAS_chr3_0489_mature  (Golgi)

6571. PAS_chr3_0495 folding into vm (PAS_chr3_0495_folding_vm)
   PAS_chr3_0495_peptide => PAS_chr3_0495_folding  (vacuolar membrane)

6572. PAS_chr3_0495 Misfolding (PAS_chr3_0495_misfold_vm)
   PAS_chr3_0495_folding => PAS_chr3_0495_misfolding  (vacuolar membrane)

6573. PAS_chr3_0495 Misfolding (PAS_chr3_0495_degradation_misfolding_vm)
   PAS_chr3_0495_misfolding => PAS_chr3_0495_subunit  (vacuolar membrane)

6574. PAS_chr3_0507_degradation_misfolding_c
   PAS_chr3_0507_misfolding => PAS_chr3_0507_subunit  (cytoplasm)

6575. r_PAS_chr3_0507_subunit_degradation
   659 H2O + 659 ATP + PAS_chr3_0507_subunit => 659 H+ + 659 Phosphate + 15 L-Glutamine + 31 L-Glutamate + 659 ADP + 19 L-Methionine + 27 L-Serine + 40 L-Alanine + 35 L-Aspartate + 19 Glycine + 18 L-Asparagine + 18 L-Arginine + 10 L-Tryptophan + 28 L-Phenylalanine + 43 L-Lysine + 21 L-Tyrosine + 21 L-Threonine + 9 L-Cysteine + 37 L-Leucine + 9 L-Histidine + 36 L-Valine + 30 L-Proline + 42 L-Isoleucine  (cytoplasm)

6576. PAS chr3 0507 M8 GLNG Golgi N linked glycosylation I sec Och1p complex (PAS_chr3_0507_GLNG_Golgi_N_linked_glycosylation_I_sec_Och1p_complex)
   GDP-D-mannose + PAS_chr3_0507_M8 => GDP + PAS_chr3_0507_M8_GNG_G1  (Golgi)

6577. PAS chr3 0507 M8 GLNG Golgi N linked glycosylation II sec MPOLI complex (PAS_chr3_0507_GLNG_Golgi_N_linked_glycosylation_II_sec_MPOLI_complex)
   1.8 GDP-D-mannose + PAS_chr3_0507_M8_GNG_G1 => 1.8 GDP + PAS_chr3_0507_M8_GNG_G2  (Golgi)

6578. PAS chr3 0507 M8 GLNG Golgi N linked glycosylation III sec MPoLII complex (PAS_chr3_0507_GLNG_Golgi_N_linked_glycosylation_III_sec_MPoLII_complex)
   6 GDP-D-mannose + PAS_chr3_0507_M8_GNG_G2 => 6 GDP + PAS_chr3_0507_M8_GNG_G3  (Golgi)

6579. PAS chr3 0507 M8 GLNG Golgi N linked glycosylation II sec Mnn2pA complex (PAS_chr3_0507_GLNG_Golgi_N_linked_glycosylation_II_sec_Mnn2pA_complex)
   0.2 GDP-D-mannose + PAS_chr3_0507_M8_GNG_G3 => 0.2 GDP + PAS_chr3_0507_M8_GNG_G4  (Golgi)

6580. PAS_chr3_0507_M8_GNG_G4 Mature (PAS_chr3_0507_Mature)
   PAS_chr3_0507_M8_GNG_G4 => PAS_chr3_0507_M8_GNG_G4_mature  (Golgi)

6581. PAS chr3 0507 M8 GLNG Golgi N linked glycosylation II sec Mnn2pB complex (PAS_chr3_0507_GLNG_Golgi_N_linked_glycosylation_II_sec_Mnn2pB_complex)
   0.2 GDP-D-mannose + PAS_chr3_0507_M8_GNG_G3 => 0.2 GDP + PAS_chr3_0507_M8_GNG_G4  (Golgi)

6582. PAS chr3 0507 M8 GLNG Golgi N linked glycosylation II sec Mnn2pC complex (PAS_chr3_0507_GLNG_Golgi_N_linked_glycosylation_II_sec_Mnn2pC_complex)
   0.2 GDP-D-mannose + PAS_chr3_0507_M8_GNG_G3 => 0.2 GDP + PAS_chr3_0507_M8_GNG_G4  (Golgi)

6583. PAS_chr3_0507_M8_GNG_G4_mature_GLER3_final demand (PAS_chr3_0507_GLER3_Final_demand)
   PAS_chr3_0507_mature => PAS_chr3_0507_folding  (endoplasmic reticulum)

6584. PAS_chr3_0511_degradation_misfolding_c
   PAS_chr3_0511_misfolding => PAS_chr3_0511_subunit  (cytoplasm)

6585. r_PAS_chr3_0511_subunit_degradation
   676 H2O + 676 ATP + PAS_chr3_0511_subunit => 676 H+ + 676 Phosphate + 11 L-Glutamine + 15 L-Glutamate + 676 ADP + 12 L-Methionine + 53 L-Serine + 47 L-Alanine + 18 L-Aspartate + 36 Glycine + 18 L-Asparagine + 10 L-Arginine + 12 L-Tryptophan + 47 L-Phenylalanine + 18 L-Lysine + 22 L-Tyrosine + 29 L-Threonine + 15 L-Cysteine + 50 L-Leucine + 9 L-Histidine + 37 L-Valine + 18 L-Proline + 44 L-Isoleucine  (cytoplasm)

6586. PAS chr3 0511 M8 GLNG Golgi N linked glycosylation I sec Och1p complex (PAS_chr3_0511_GLNG_Golgi_N_linked_glycosylation_I_sec_Och1p_complex)
   GDP-D-mannose + PAS_chr3_0511_M8 => GDP + PAS_chr3_0511_M8_GNG_G1  (Golgi)

6587. PAS chr3 0511 M8 GLNG Golgi N linked glycosylation II sec MPOLI complex (PAS_chr3_0511_GLNG_Golgi_N_linked_glycosylation_II_sec_MPOLI_complex)
   1.8 GDP-D-mannose + PAS_chr3_0511_M8_GNG_G1 => 1.8 GDP + PAS_chr3_0511_M8_GNG_G2  (Golgi)

6588. PAS chr3 0511 M8 GLNG Golgi N linked glycosylation III sec MPoLII complex (PAS_chr3_0511_GLNG_Golgi_N_linked_glycosylation_III_sec_MPoLII_complex)
   6 GDP-D-mannose + PAS_chr3_0511_M8_GNG_G2 => 6 GDP + PAS_chr3_0511_M8_GNG_G3  (Golgi)

6589. PAS chr3 0511 M8 GLNG Golgi N linked glycosylation II sec Mnn2pA complex (PAS_chr3_0511_GLNG_Golgi_N_linked_glycosylation_II_sec_Mnn2pA_complex)
   0.2 GDP-D-mannose + PAS_chr3_0511_M8_GNG_G3 => 0.2 GDP + PAS_chr3_0511_M8_GNG_G4  (Golgi)

6590. PAS_chr3_0511_M8_GNG_G4 Mature (PAS_chr3_0511_Mature)
   PAS_chr3_0511_M8_GNG_G4 => PAS_chr3_0511_M8_GNG_G4_mature  (Golgi)

6591. PAS chr3 0511 M8 GLNG Golgi N linked glycosylation II sec Mnn2pB complex (PAS_chr3_0511_GLNG_Golgi_N_linked_glycosylation_II_sec_Mnn2pB_complex)
   0.2 GDP-D-mannose + PAS_chr3_0511_M8_GNG_G3 => 0.2 GDP + PAS_chr3_0511_M8_GNG_G4  (Golgi)

6592. PAS chr3 0511 M8 GLNG Golgi N linked glycosylation II sec Mnn2pC complex (PAS_chr3_0511_GLNG_Golgi_N_linked_glycosylation_II_sec_Mnn2pC_complex)
   0.2 GDP-D-mannose + PAS_chr3_0511_M8_GNG_G3 => 0.2 GDP + PAS_chr3_0511_M8_GNG_G4  (Golgi)

6593. PAS_chr3_0519 folding into vm (PAS_chr3_0519_folding_vm)
   PAS_chr3_0519_peptide => PAS_chr3_0519_folding  (vacuolar membrane)

6594. PAS_chr3_0519 Misfolding (PAS_chr3_0519_misfold_vm)
   PAS_chr3_0519_folding => PAS_chr3_0519_misfolding  (vacuolar membrane)

6595. PAS_chr3_0519 Misfolding (PAS_chr3_0519_degradation_misfolding_vm)
   PAS_chr3_0519_misfolding => PAS_chr3_0519_subunit  (vacuolar membrane)

6596. PAS_chr3_0535_degradation_misfolding_c
   PAS_chr3_0535_misfolding => PAS_chr3_0535_subunit  (cytoplasm)

6597. r_PAS_chr3_0535_subunit_degradation
   497 H2O + 497 ATP + PAS_chr3_0535_subunit => 497 H+ + 497 Phosphate + 11 L-Glutamine + 25 L-Glutamate + 497 ADP + 13 L-Methionine + 16 L-Serine + 15 L-Alanine + 22 L-Aspartate + 22 Glycine + 12 L-Asparagine + 10 L-Arginine + 8 L-Tryptophan + 26 L-Phenylalanine + 20 L-Lysine + 27 L-Tyrosine + 18 L-Threonine + 3 L-Cysteine + 53 L-Leucine + 22 L-Histidine + 28 L-Valine + 20 L-Proline + 13 L-Isoleucine  (cytoplasm)

6598. PAS chr3 0535 M8 GLNG Golgi N linked glycosylation I sec Och1p complex (PAS_chr3_0535_GLNG_Golgi_N_linked_glycosylation_I_sec_Och1p_complex)
   GDP-D-mannose + PAS_chr3_0535_M8 => GDP + PAS_chr3_0535_M8_GNG_G1  (Golgi)

6599. PAS chr3 0535 M8 GLNG Golgi N linked glycosylation II sec MPOLI complex (PAS_chr3_0535_GLNG_Golgi_N_linked_glycosylation_II_sec_MPOLI_complex)
   1.8 GDP-D-mannose + PAS_chr3_0535_M8_GNG_G1 => 1.8 GDP + PAS_chr3_0535_M8_GNG_G2  (Golgi)

6600. PAS chr3 0535 M8 GLNG Golgi N linked glycosylation III sec MPoLII complex (PAS_chr3_0535_GLNG_Golgi_N_linked_glycosylation_III_sec_MPoLII_complex)
   6 GDP-D-mannose + PAS_chr3_0535_M8_GNG_G2 => 6 GDP + PAS_chr3_0535_M8_GNG_G3  (Golgi)

6601. PAS chr3 0535 M8 GLNG Golgi N linked glycosylation II sec Mnn2pA complex (PAS_chr3_0535_GLNG_Golgi_N_linked_glycosylation_II_sec_Mnn2pA_complex)
   0.2 GDP-D-mannose + PAS_chr3_0535_M8_GNG_G3 => 0.2 GDP + PAS_chr3_0535_M8_GNG_G4  (Golgi)

6602. PAS_chr3_0535_M8_GNG_G4 Mature (PAS_chr3_0535_Mature)
   PAS_chr3_0535_M8_GNG_G4 => PAS_chr3_0535_M8_GNG_G4_mature  (Golgi)

6603. PAS chr3 0535 M8 GLNG Golgi N linked glycosylation II sec Mnn2pB complex (PAS_chr3_0535_GLNG_Golgi_N_linked_glycosylation_II_sec_Mnn2pB_complex)
   0.2 GDP-D-mannose + PAS_chr3_0535_M8_GNG_G3 => 0.2 GDP + PAS_chr3_0535_M8_GNG_G4  (Golgi)

6604. PAS chr3 0535 M8 GLNG Golgi N linked glycosylation II sec Mnn2pC complex (PAS_chr3_0535_GLNG_Golgi_N_linked_glycosylation_II_sec_Mnn2pC_complex)
   0.2 GDP-D-mannose + PAS_chr3_0535_M8_GNG_G3 => 0.2 GDP + PAS_chr3_0535_M8_GNG_G4  (Golgi)

6605. PAS_chr3_0552_degradation_misfolding_c
   PAS_chr3_0552_misfolding => PAS_chr3_0552_subunit  (cytoplasm)

6606. r_PAS_chr3_0552_subunit_degradation
   401 H2O + 401 ATP + PAS_chr3_0552_subunit => 401 H+ + 401 Phosphate + 5 L-Glutamine + 16 L-Glutamate + 401 ADP + 11 L-Methionine + 26 L-Serine + 18 L-Alanine + 22 L-Aspartate + 19 Glycine + 15 L-Asparagine + 13 L-Arginine + 2 L-Tryptophan + 16 L-Phenylalanine + 22 L-Lysine + 10 L-Tyrosine + 13 L-Threonine + 2 L-Cysteine + 30 L-Leucine + 8 L-Histidine + 23 L-Valine + 12 L-Proline + 27 L-Isoleucine  (cytoplasm)

6607. PAS chr3 0552 M8 GLNG Golgi N linked glycosylation I sec Och1p complex (PAS_chr3_0552_GLNG_Golgi_N_linked_glycosylation_I_sec_Och1p_complex)
   2 GDP-D-mannose + PAS_chr3_0552_M8 => 2 GDP + PAS_chr3_0552_M8_GNG_G1  (Golgi)

6608. PAS chr3 0552 M8 GLNG Golgi N linked glycosylation II sec MPOLI complex (PAS_chr3_0552_GLNG_Golgi_N_linked_glycosylation_II_sec_MPOLI_complex)
   3.6 GDP-D-mannose + PAS_chr3_0552_M8_GNG_G1 => 3.6 GDP + PAS_chr3_0552_M8_GNG_G2  (Golgi)

6609. PAS chr3 0552 M8 GLNG Golgi N linked glycosylation III sec MPoLII complex (PAS_chr3_0552_GLNG_Golgi_N_linked_glycosylation_III_sec_MPoLII_complex)
   12 GDP-D-mannose + PAS_chr3_0552_M8_GNG_G2 => 12 GDP + PAS_chr3_0552_M8_GNG_G3  (Golgi)

6610. PAS chr3 0552 M8 GLNG Golgi N linked glycosylation II sec Mnn2pA complex (PAS_chr3_0552_GLNG_Golgi_N_linked_glycosylation_II_sec_Mnn2pA_complex)
   0.4 GDP-D-mannose + PAS_chr3_0552_M8_GNG_G3 => 0.4 GDP + PAS_chr3_0552_M8_GNG_G4  (Golgi)

6611. PAS_chr3_0552_M8_GNG_G4 Mature (PAS_chr3_0552_Mature)
   PAS_chr3_0552_M8_GNG_G4 => PAS_chr3_0552_M8_GNG_G4_mature  (Golgi)

6612. PAS chr3 0552 M8 GLNG Golgi N linked glycosylation II sec Mnn2pB complex (PAS_chr3_0552_GLNG_Golgi_N_linked_glycosylation_II_sec_Mnn2pB_complex)
   0.4 GDP-D-mannose + PAS_chr3_0552_M8_GNG_G3 => 0.4 GDP + PAS_chr3_0552_M8_GNG_G4  (Golgi)

6613. PAS chr3 0552 M8 GLNG Golgi N linked glycosylation II sec Mnn2pC complex (PAS_chr3_0552_GLNG_Golgi_N_linked_glycosylation_II_sec_Mnn2pC_complex)
   0.4 GDP-D-mannose + PAS_chr3_0552_M8_GNG_G3 => 0.4 GDP + PAS_chr3_0552_M8_GNG_G4  (Golgi)

6614. PAS_chr3_0561_degradation_misfolding_c
   PAS_chr3_0561_misfolding => PAS_chr3_0561_subunit  (cytoplasm)

6615. r_PAS_chr3_0561_subunit_degradation
   780 H2O + 780 ATP + PAS_chr3_0561_subunit => 780 H+ + 780 Phosphate + 14 L-Glutamine + 33 L-Glutamate + 780 ADP + 11 L-Methionine + 51 L-Serine + 43 L-Alanine + 40 L-Aspartate + 44 Glycine + 27 L-Asparagine + 25 L-Arginine + 11 L-Tryptophan + 27 L-Phenylalanine + 30 L-Lysine + 22 L-Tyrosine + 32 L-Threonine + 4 L-Cysteine + 56 L-Leucine + 24 L-Histidine + 39 L-Valine + 27 L-Proline + 41 L-Isoleucine  (cytoplasm)

6616. PAS chr3 0561 M8 GLNG Golgi N linked glycosylation I sec Och1p complex (PAS_chr3_0561_GLNG_Golgi_N_linked_glycosylation_I_sec_Och1p_complex)
   3 GDP-D-mannose + PAS_chr3_0561_M8 => 3 GDP + PAS_chr3_0561_M8_GNG_G1  (Golgi)

6617. PAS chr3 0561 M8 GLNG Golgi N linked glycosylation II sec MPOLI complex (PAS_chr3_0561_GLNG_Golgi_N_linked_glycosylation_II_sec_MPOLI_complex)
   5.4 GDP-D-mannose + PAS_chr3_0561_M8_GNG_G1 => 5.4 GDP + PAS_chr3_0561_M8_GNG_G2  (Golgi)

6618. PAS chr3 0561 M8 GLNG Golgi N linked glycosylation III sec MPoLII complex (PAS_chr3_0561_GLNG_Golgi_N_linked_glycosylation_III_sec_MPoLII_complex)
   18 GDP-D-mannose + PAS_chr3_0561_M8_GNG_G2 => 18 GDP + PAS_chr3_0561_M8_GNG_G3  (Golgi)

6619. PAS chr3 0561 M8 GLNG Golgi N linked glycosylation II sec Mnn2pA complex (PAS_chr3_0561_GLNG_Golgi_N_linked_glycosylation_II_sec_Mnn2pA_complex)
   0.6 GDP-D-mannose + PAS_chr3_0561_M8_GNG_G3 => 0.6 GDP + PAS_chr3_0561_M8_GNG_G4  (Golgi)

6620. PAS_chr3_0561_M8_GNG_G4 Mature (PAS_chr3_0561_Mature)
   PAS_chr3_0561_M8_GNG_G4 => PAS_chr3_0561_M8_GNG_G4_mature  (Golgi)

6621. PAS chr3 0561 M8 GLNG Golgi N linked glycosylation II sec Mnn2pB complex (PAS_chr3_0561_GLNG_Golgi_N_linked_glycosylation_II_sec_Mnn2pB_complex)
   0.6 GDP-D-mannose + PAS_chr3_0561_M8_GNG_G3 => 0.6 GDP + PAS_chr3_0561_M8_GNG_G4  (Golgi)

6622. PAS chr3 0561 M8 GLNG Golgi N linked glycosylation II sec Mnn2pC complex (PAS_chr3_0561_GLNG_Golgi_N_linked_glycosylation_II_sec_Mnn2pC_complex)
   0.6 GDP-D-mannose + PAS_chr3_0561_M8_GNG_G3 => 0.6 GDP + PAS_chr3_0561_M8_GNG_G4  (Golgi)

6623. PAS_chr3_0568 folding into n (PAS_chr3_0568_folding_n)
   PAS_chr3_0568_peptide => PAS_chr3_0568_folding  (nucleus)

6624. PAS_chr3_0568 Misfolding (PAS_chr3_0568_misfold_n)
   PAS_chr3_0568_folding => PAS_chr3_0568_misfolding  (nucleus)

6625. PAS_chr3_0568 Misfolding (PAS_chr3_0568_degradation_misfolding_n)
   PAS_chr3_0568_misfolding => PAS_chr3_0568_subunit  (nucleus)

6626. PAS_chr3_0570 folding into m (PAS_chr3_0570_folding_m)
   PAS_chr3_0570_peptide => PAS_chr3_0570_folding  (mitochondrion)

6627. PAS_chr3_0570 Misfolding (PAS_chr3_0570_misfold_m)
   PAS_chr3_0570_folding => PAS_chr3_0570_misfolding  (mitochondrion)

6628. PAS_chr3_0570 Misfolding (PAS_chr3_0570_degradation_misfolding_m)
   PAS_chr3_0570_misfolding => PAS_chr3_0570_subunit  (mitochondrion)

6629. PAS_chr3_0574 folding into n (PAS_chr3_0574_folding_n)
   PAS_chr3_0574_peptide => PAS_chr3_0574_folding  (nucleus)

6630. PAS_chr3_0574 Misfolding (PAS_chr3_0574_misfold_n)
   PAS_chr3_0574_folding => PAS_chr3_0574_misfolding  (nucleus)

6631. PAS_chr3_0574 Misfolding (PAS_chr3_0574_degradation_misfolding_n)
   PAS_chr3_0574_misfolding => PAS_chr3_0574_subunit  (nucleus)

6632. PAS_chr3_0576 folding into m (PAS_chr3_0576_folding_m)
   PAS_chr3_0576_peptide => PAS_chr3_0576_folding  (mitochondrion)

6633. PAS_chr3_0576 Misfolding (PAS_chr3_0576_misfold_m)
   PAS_chr3_0576_folding => PAS_chr3_0576_misfolding  (mitochondrion)

6634. PAS_chr3_0576 Misfolding (PAS_chr3_0576_degradation_misfolding_m)
   PAS_chr3_0576_misfolding => PAS_chr3_0576_subunit  (mitochondrion)

6635. PAS_chr3_0578 folding into p (PAS_chr3_0578_folding_p)
   PAS_chr3_0578_peptide => PAS_chr3_0578_folding  (peroxisome)

6636. PAS_chr3_0578 Misfolding (PAS_chr3_0578_misfold_p)
   PAS_chr3_0578_folding => PAS_chr3_0578_misfolding  (peroxisome)

6637. PAS_chr3_0578 Misfolding (PAS_chr3_0578_degradation_misfolding_p)
   PAS_chr3_0578_misfolding => PAS_chr3_0578_subunit  (peroxisome)

6638. PAS_chr3_0579_degradation_misfolding_c
   PAS_chr3_0579_misfolding => PAS_chr3_0579_subunit  (cytoplasm)

6639. r_PAS_chr3_0579_subunit_degradation
   839 H2O + 839 ATP + PAS_chr3_0579_subunit => 839 H+ + 839 Phosphate + 21 L-Glutamine + 51 L-Glutamate + 839 ADP + 13 L-Methionine + 39 L-Serine + 65 L-Alanine + 40 L-Aspartate + 35 Glycine + 22 L-Asparagine + 30 L-Arginine + 6 L-Tryptophan + 20 L-Phenylalanine + 49 L-Lysine + 25 L-Tyrosine + 35 L-Threonine + 5 L-Cysteine + 69 L-Leucine + 17 L-Histidine + 56 L-Valine + 31 L-Proline + 18 L-Isoleucine  (cytoplasm)

6640. PAS chr3 0579 M8 GLNG Golgi N linked glycosylation I sec Och1p complex (PAS_chr3_0579_GLNG_Golgi_N_linked_glycosylation_I_sec_Och1p_complex)
   2 GDP-D-mannose + PAS_chr3_0579_M8 => 2 GDP + PAS_chr3_0579_M8_GNG_G1  (Golgi)

6641. PAS chr3 0579 M8 GLNG Golgi N linked glycosylation II sec MPOLI complex (PAS_chr3_0579_GLNG_Golgi_N_linked_glycosylation_II_sec_MPOLI_complex)
   3.6 GDP-D-mannose + PAS_chr3_0579_M8_GNG_G1 => 3.6 GDP + PAS_chr3_0579_M8_GNG_G2  (Golgi)

6642. PAS chr3 0579 M8 GLNG Golgi N linked glycosylation III sec MPoLII complex (PAS_chr3_0579_GLNG_Golgi_N_linked_glycosylation_III_sec_MPoLII_complex)
   12 GDP-D-mannose + PAS_chr3_0579_M8_GNG_G2 => 12 GDP + PAS_chr3_0579_M8_GNG_G3  (Golgi)

6643. PAS chr3 0579 M8 GLNG Golgi N linked glycosylation II sec Mnn2pA complex (PAS_chr3_0579_GLNG_Golgi_N_linked_glycosylation_II_sec_Mnn2pA_complex)
   0.4 GDP-D-mannose + PAS_chr3_0579_M8_GNG_G3 => 0.4 GDP + PAS_chr3_0579_M8_GNG_G4  (Golgi)

6644. PAS_chr3_0579_M8_GNG_G4 Mature (PAS_chr3_0579_Mature)
   PAS_chr3_0579_M8_GNG_G4 => PAS_chr3_0579_M8_GNG_G4_mature  (Golgi)

6645. PAS chr3 0579 M8 GLNG Golgi N linked glycosylation II sec Mnn2pB complex (PAS_chr3_0579_GLNG_Golgi_N_linked_glycosylation_II_sec_Mnn2pB_complex)
   0.4 GDP-D-mannose + PAS_chr3_0579_M8_GNG_G3 => 0.4 GDP + PAS_chr3_0579_M8_GNG_G4  (Golgi)

6646. PAS chr3 0579 M8 GLNG Golgi N linked glycosylation II sec Mnn2pC complex (PAS_chr3_0579_GLNG_Golgi_N_linked_glycosylation_II_sec_Mnn2pC_complex)
   0.4 GDP-D-mannose + PAS_chr3_0579_M8_GNG_G3 => 0.4 GDP + PAS_chr3_0579_M8_GNG_G4  (Golgi)

6647. PAS_chr3_0585 folding into m (PAS_chr3_0585_folding_m)
   PAS_chr3_0585_peptide => PAS_chr3_0585_folding  (mitochondrion)

6648. PAS_chr3_0585 Misfolding (PAS_chr3_0585_misfold_m)
   PAS_chr3_0585_folding => PAS_chr3_0585_misfolding  (mitochondrion)

6649. PAS_chr3_0585 Misfolding (PAS_chr3_0585_degradation_misfolding_m)
   PAS_chr3_0585_misfolding => PAS_chr3_0585_subunit  (mitochondrion)

6650. PAS chr3 0597 ERAD misfold sec Kar2p complex (PAS_chr3_0597_misfold_ERAD_sec_Kar2p_complex)
   10 ATP + 10 H2O + PAS_chr3_0597 => 10 ADP + 10 Phosphate + 10 H+ + PAS_chr3_0597_misf  (endoplasmic reticulum)

6651. PAS_chr3_0597_ERAD2B
   PAS_chr3_0597_misf => PAS_chr3_0597_misf_G1  (endoplasmic reticulum)

6652. PAS_chr3_0597_ER no real function3 (PAS_chr3_0597_ERAD3B)
   PAS_chr3_0597_misf_G1 => PAS_chr3_0597_misf_G2  (endoplasmic reticulum)

6653. PAS_chr3_0597_ER no real function4 (PAS_chr3_0597_ERAD4B)
   PAS_chr3_0597_misf_G2 => PAS_chr3_0597_misf_G3  (endoplasmic reticulum)

6654. PAS chr3 0597 GPImisfoldII (PAS_chr3_0597_ERAD5B)
   PAS_chr3_0597_misf_G3 => PAS_chr3_0597_misf_G4  (endoplasmic reticulum)

6655. PAS chr3 0597 sec Ubc6p Ubc7p Hrd1p Hrd3p Der1p complex (PAS_chr3_0597_ERADM_sec_Ubc6p_Ubc7p_Hrd1p_Hrd3p_Der1p_complex)
   PAS_chr3_0597_misf_G4 => PAS_chr3_0597_misf_G5  (endoplasmic reticulum)

6656. PAS_chr3_0597_ERADM2_sec_Ubc6p_Ubc7p_Doa10p_complex
   PAS_chr3_0597_misf_G4 => PAS_chr3_0597_misf_G5  (endoplasmic reticulum)

6657. PAS_chr3_0597_cycle_accumulation
   PAS_chr3_0597_misf => PAS_chr3_0597_misf2  (endoplasmic reticulum)

6658. PAS chr3 0597 cycle accumulation sec acc kar2p complex (PAS_chr3_0597_cycle_accumulation_sec_acc_Kar2p_complex)
   100 ATP + 100 H2O + PAS_chr3_0597_misf2 => 100 ADP + 100 Phosphate + 100 H+ + PAS_chr3_0597_misfolding_acc  (endoplasmic reticulum)

6659. PAS chr3 0597 ERAD sec Dsk2p Rad23p Uba1p complex (PAS_chr3_0597_ERAD7C_sec_Dsk2p_Rad23p_Uba1p_complex)
   PAS_chr3_0597_misf_G6 => PAS_chr3_0597_misfolding  (cytoplasm)

6660. PAS_chr3_0597_degradation_misfolding_c
   PAS_chr3_0597_misfolding => PAS_chr3_0597_subunit  (cytoplasm)

6661. r_PAS_chr3_0597_subunit_degradation
   508 H2O + 508 ATP + PAS_chr3_0597_subunit => 508 H+ + 508 Phosphate + 7 L-Glutamine + 8 L-Glutamate + 508 ADP + 5 L-Methionine + 38 L-Serine + 19 L-Alanine + 15 L-Aspartate + 24 Glycine + 5 L-Asparagine + 19 L-Arginine + 9 L-Tryptophan + 27 L-Phenylalanine + 11 L-Lysine + 23 L-Tyrosine + 29 L-Threonine + 8 L-Cysteine + 52 L-Leucine + 15 L-Histidine + 32 L-Valine + 20 L-Proline + 26 L-Isoleucine  (cytoplasm)

6662. PAS_chr3_0597_COPII_TransM_ERGL1B_sec_Sec12p_Sar1p_Sec23p_Sec24p_Bet1p_Bos1p_complex Pre budding complex forming for soluble proteins (PAS_chr3_0597_COPII_TransM_ERGL1B_sec_Sec12p_Sar1p_Sec23p_Sec24p_Bet1p_Bos1p_complex)
   H2O + GTP + PAS_chr3_0597 => Phosphate + H+ + GDP + PAS_chr3_0597_COP_coated  (endoplasmic reticulum)

6663. PAS_chr3_0597_COPII_TransM_ERGL1B_sec_Sec12p_Sar1p_Shl23p_Lst1p_Bet1p_Bos1p_complex Pre budding complex forming for soluble proteins (PAS_chr3_0597_COPII_TransM_ERGL1B_sec_Sec12p_Sar1p_Shl23p_Lst1p_Bet1p_Bos1p_complex)
   H2O + GTP + PAS_chr3_0597 => Phosphate + H+ + GDP + PAS_chr3_0597_COP_coated  (endoplasmic reticulum)

6664. PAS_chr3_0597 Mature (PAS_chr3_0597_Mature)
   PAS_chr3_0597 => PAS_chr3_0597_mature  (Golgi)

6665. PAS chr3 0602 ERAD misfold sec Kar2p complex (PAS_chr3_0602_misfold_ERAD_sec_Kar2p_complex)
   8 ATP + 8 H2O + PAS_chr3_0602 => 8 ADP + 8 Phosphate + 8 H+ + PAS_chr3_0602_misf  (endoplasmic reticulum)

6666. PAS_chr3_0602_ERAD2B
   PAS_chr3_0602_misf => PAS_chr3_0602_misf_G1  (endoplasmic reticulum)